iRC1080-Chapman2 (AaronGao95/MNA), a genome-scale metabolic model of an organism or community that the file does not name: subsystems with one or two reactions

Protein synthesis
1. incorporation of asn-L residue into a protein (PS_asn-L(c))
   L-Asparagine => protein-linked asparagine residue (N-glycosylation site) + H2O  (cytosol)

ATP maintenance
1. Non-growth associated ATP maintenance (ATPM(NGAM))
   ATP + H2O => ADP + H+ + Phosphate  (cytosol)

High-mannose type N-glycan biosynthesis
1. mannosyl-oligosaccharide 1,2-alpha-mannosidase (asnglcnacglcnacman(man(manman)man)manmanman) (MM3)
   Asn(-b1)GlcNAc(4-b1)GlcNAc(4-b1)Man[(6-a1)Man[(6-a1)Man(2-a1)Man](3-a1)Man(2-a1)Man](3-a1)Man(2-a1)Man(2-a1)Man + H2O => Asn(-b1)GlcNAc(4-b1)GlcNAc(4-b1)Man[(6-a1)Man[(6-a1)Man(2-a1)Man](3-a1)Man](3-a1)Man(2-a1)Man(2-a1)Man + D-Mannose  (cytosol)
   Genes: CRv4_Au5.s7.g14169.t1
2. GDP-mannose:glycolipid 1,6-alpha-D-mannosyltransferase (asnglcnacglcnacman(man(manman)man)man(man)manman) (GDPMT)
   Asn(-b1)GlcNAc(4-b1)GlcNAc(4-b1)Man[(6-a1)Man[(6-a1)Man(2-a1)Man](3-a1)Man](3-a1)Man(2-a1)Man(2-a1)Man + GDP-D-mannose => Asn(-b1)GlcNAc(4-b1)GlcNAc(4-b1)Man[(6-a1)Man[(6-a1)Man(2-a1)Man](3-a1)Man](3-a1)Man[(6-a1)Man](2-a1)Man(2-a1)Man + GDP + H+  (cytosol)
   Genes: CRv4_Au5.s2.g9125.t1

Methane metabolism
1. carbon-monoxide:acceptor oxidoreductase (COORr)
   Carbon monoxide + FAD + H2O <=> CO2 + FADH2  (cytosol)
   Genes: CRv4_Au5.s9.g15305.t1 and CRv4_Au5.s9.g15308.t1
2. methylamine:oxygen oxidoreductase (deaminating) (copper-containing) (MMAOR)
   H2O + Methylamine + O2 <=> Formaldehyde + Hydrogen peroxide + Ammonium  (cytosol)
   Genes: CRv4_Au5.s1.g987.t1

Tryptophan metabolism
1. L-tryptophan:oxygen 2,3-oxidoreductase (decyclizing) (TRP23OR)
   O2 + L-Tryptophan => L-Formylkynurenine  (cytosol)
   Genes: CRv4_Au5.s17.g7248.t1 or CRv4_Au5.s17.g7318.t1